SRR9274653.asm1 (Gibbons-Lab/2021_microbiome_course_data): Amino Acid Metabolism
Organism: an organism or community that the file does not name
41 reactions and 23 genes.
The model file names no subsystems; reactions are grouped by the subsystem or pathway that their identifiers have in BiGG, VMH, KEGG or MetaCyc, so a group may be only a fragment of its pathway.

- (S)-2-Acetolactate -> 2-Oxo-3-hydroxyisovalerate in the cytosol. 2-Acetolactate methylmutase, encoded by k141_0_91.
- (R)-2,3-Dihydroxy-3-methylbutanoate + NADP+ <-> 2-Oxo-3-hydroxyisovalerate + H+ + NADPH in the cytosol. (R)-2,3-Dihydroxy-3-methylbutanoate:NADP+ oxidoreductase, encoded by k141_0_91.
- 2 methylbutyraldehyde + H2O + NAD+ <-> 2 methyl butanoic acid + 2 H+ + NADH in the cytosol. 2 methylbutanal dehydrogenase acid forming, no gene assigned.
- (S)-2-Acetolactate + Thiamine diphosphate <-> Hydroxy ethyl Thiamin diphosphate + Pyruvate in the cytosol. Acetolactate synthase (EC 2.2.1.6), no gene assigned.
- O-Acetyl-L-serine + Reduced thioredoxin + Thiosulfate -> Acetate + L-Cysteine + Sulfite + Oxidized thioredoxin + H+ in the cytosol. O3-Acetyl-L-serine acetate-lyase (adding hydrogen sulfide), encoded by k141_30_412.
- 2-Oxoglutarate + L-Cysteine -> L-Glutamate + Mercaptopyruvate in the cytosol. Aspartate transaminase, encoded by k141_0_257.
- Ala L glu L + H2O <-> L-Alanine + L-Glutamate in the cytosol. Aminopeptidase, encoded by k141_23_124.
- L-Alanine + H2O + NAD+ -> H+ + NADH + Ammonium + Pyruvate in the cytosol. L-alanine dehydrogenase (EC 1.4.1.1), encoded by k141_30_91.
- Ala L asp L + H2O <-> L-Alanine + L-Aspartate in the cytosol. Aminopeptidase, encoded by k141_23_124.
- H2O + H+ + Met L ala L C8H16N2O3S <-> L-Alanine + L-Methionine in the cytosol. Aminopeptidase, encoded by k141_23_124.
- Gly asp L + H2O <-> L-Aspartate + Glycine in the cytosol. Aminopeptidase, encoded by k141_23_124.
- L-Aspartate + ATP + L-Citrulline -> AMP + N(omega)-(L-Arginino)succinate + Diphosphate + H+ in the cytosol. Argininosuccinate synthase, reversible, encoded by k141_28_41.
- Gly asn L + H2O <-> L-Asparagine + Glycine in the cytosol. Aminopeptidase, encoded by k141_23_124.
- Gly glu L + H2O <-> L-Glutamate + Glycine in the cytosol. Aminopeptidase, encoded by k141_23_124.
- N2-Acetyl-L-ornithine + L-Glutamate <-> N-Acetyl-L-glutamate + Ornithine in the cytosol. Ornithine transacetylase (EC 2.3.1.35), encoded by k141_28_36.
- Carbamoyl phosphate + Ornithine <-> L-Citrulline + H+ + Phosphate in the cytosol. Ornithine carbamoyltransferase, encoded by k141_28_39.
- Gly pro L C7H12N2O3 + H2O -> Glycine + H+ + L-Proline in the cytosol. Aminopeptidase, encoded by k141_23_124.
- H2O + Proline-histidine-glutamine tripeptide -> L-Glutamate + L-Histidine + L-Proline in the cytosol. Aminopeptidase, encoded by k141_23_124.
- H2O + Serine-glutamine-glycine tripeptide -> L-Glutamate + Glycine + L-Serine in the cytosol. Aminopeptidase, encoded by k141_23_124.
- 2 ATP + L-Glutamine + H2O + Bicarbonate -> 2 ADP + Carbamoyl phosphate + L-Glutamate + 2 H+ + Phosphate in the cytosol. Carbamoyl-phosphate synthase (glutamine-hydrolysing), encoded by k141_30_363 and k141_30_364.
- 5-O-(1-Carboxyvinyl)-3-phosphoshikimate -> Chorismate + Phosphate in the cytosol. Chorismate synthase, encoded by k141_30_112.
- O-Acetyl-L-serine + L-Homocysteine -> Acetate + L-Cystathionine + H+ in the cytosol. Cystathionine gamma-lyase, encoded by k141_30_411.
- 2-Dehydro-3-deoxy-D-arabino-heptonate 7-phosphate -> 3-Dehydroquinate + Phosphate in the cytosol. 3-dehydroquinate synthase, encoded by k141_30_111.
- ATP + L-Homoserine -> ADP + O-Phospho-L-homoserine + H+ in the cytosol. Homoserine kinase, encoded by k141_20_34.
- 3-Carboxy-2-hydroxy-4-methylpentanoate + NAD+ -> (2S)-2-isopropyl-3-oxosuccinate + H+ + NADH in the cytosol. 3-isopropylmalate dehydrogenase, encoded by k141_13_6.
- (2S)-2-isopropyl-3-oxosuccinate + H+ -> 4-Methyl-2-oxopentanoate + CO2 in the cytosol. (2S)-2-isopropyl-3-oxosuccinate decarboxylation (spontaneous), no gene assigned.
- L-Histidinol + NAD+ -> H+ + L-Histidinal + NADH in the cytosol. L-Histidinol NAD oxidoreductase, encoded by k141_23_171.
- H2O + L-Histidinal + NAD+ -> 2 H+ + L-Histidine + NADH in the cytosol. L-Histidinal NAD oxidoreductase, encoded by k141_23_171.
- S-Adenosyl-L-homocysteine + H+ + 5 Methyltetrahydropteroyltri L glutamate C25H36N8O12 <-> S-Adenosyl-L-methionine + Tetrahydropteroyltri L glutamate C24H34N8O12 in the cytosol. 5-methyltetrahydropteroyltriglutamate methyltransferase, encoded by k141_30_57.
- Glyceraldehyde 3-phosphate + L-Glutamine + Alpha-D-Ribose 5-phosphate -> L-Glutamate + 3 H2O + H+ + Phosphate + Pyridoxal 5'-phosphate in the cytosol. Pyridoxal-5-phosphate synthase, encoded by k141_20_25 and k141_20_26.
- Glyceraldehyde 3-phosphate + L-Glutamine + D-Ribulose 5-phosphate -> L-Glutamate + 3 H2O + H+ + Phosphate + Pyridoxal 5'-phosphate in the cytosol. Pyridoxal-5-phosphate synthase, encoded by k141_20_25 and k141_20_26.
- H2O + 1-(5-Phosphoribosyl)-ATP -> Diphosphate + 1-(5-Phosphoribosyl)-AMP + H+ in the cytosol. Phosphoribosyl-ATP pyrophosphatase, encoded by k141_30_24.
- 2-Methylbutanoyl-CoA + Phosphate -> 2 methylbutanoyl p + CoA in the cytosol. 2 oxobutanoyl coa phosphotransacetylation, encoded by k141_30_129.
- 2 methylbutanoyl p + ADP -> 2 methyl butanoic acid + ATP in the cytosol. 2 methylbutanoyl p acyl kinase, encoded by k141_30_128.
- Isovaleryl-CoA + Phosphate -> CoA + Isovaleryl phosphate in the cytosol. Isovaleryl coa phosphotransacetylation, encoded by k141_30_129.
- ADP + Isovaleryl phosphate -> 3 methylbutanoic acid + ATP in the cytosol. Isovaleryl p acyl kinase, encoded by k141_30_128.
- Isobutyryl-CoA + Phosphate -> CoA + Isobutyryl phosphate in the cytosol. Isobutyryl phosphotransacetylase, encoded by k141_30_129.
- ADP + Isobutyryl phosphate -> 2 methylpropanoic acid + ATP in the cytosol. Isobutyryl p acyl kinase, encoded by k141_30_128.
- 2 methylpropanoic acid [cytosol] + H+ [cytosol] <-> 2 methylpropanoic acid [extracellular space] + H+ [extracellular space]. 2 methylpropanoic acid transport H symport, no gene assigned.
- H2O + L-Threonine O-3-phosphate <-> Phosphate + L-Threonine in the cytosol. Phospho-threonine phosphatase, encoded by k141_0_52.
- O2 + Phenylpyruvate -> Benzaldehyde + H+ + Oxalate in the cytosol. Phenylpyruvate oxidation chemical, no gene assigned.